One subsystem of filtered-Reactions.tbl (DriesClose/Validation-PaRMMoSaHN), a genome-scale metabolic model of an organism or community that the file does not name: 3 reactions and 4 genes.

- Glucose-1-phosphate + TTP ⇌ PPi + dTDPglucose in the cytosol. dTTP:alpha-D-glucose-1-phosphate thymidylyltransferase (EC 2.7.7.24), encoded by OCPOBL_05420.
- dTDPglucose → H2O + dTDP-4-oxo-6-deoxy-D-glucose in the cytosol. dTDPglucose 4,6-hydro-lyase (EC 4.2.1.46), encoded by OCPOBL_05405.
- 2-Oxoglutarate + dTDP-4-amino-4,6-dideoxy-D-galactose ⇌ L-Glutamate + dTDP-4-oxo-6-deoxy-D-glucose in the cytosol. dTDP-4-amino-4,6-dideoxy-D-galactose:2-oxoglutarate aminotransferase (EC 2.6.1.59), encoded by OCPOBL_00940 or OCPOBL_01780.

Genes: OCPOBL_05420, OCPOBL_05405, OCPOBL_00940, OCPOBL_01780

Subsystem: dTDP-N-acetylthomosamine biosynthesis